SRR9275274.asm1 (Gibbons-Lab/2021_microbiome_course_data): Fatty Acid Metabolism
Organism: an organism or community that the file does not name
32 reactions and 11 genes.
The model file names no subsystems; reactions are grouped by the subsystem or pathway that their identifiers have in BiGG, VMH, KEGG or MetaCyc, so a group may be only a fragment of its pathway.

1. Linoleoyl-CoA hydrolase (18:2(9Z,12Z)) (FACOAE1829Z12Z), EC 3.1.2.2
   H2O + Linoleic coenzyme A → CoA + H+ + Linoleic acid (all cis C18:2) n-6  (cytosol)

2. Fatty acid  CoA ligase  tetradecenoate (FACOAL141), EC 6.2.1.3
   ATP + CoA + Tetradecenoate (n-C14:1) → AMP + Diphosphate + Tetradecenoyl-CoA (n-C14:1CoA)  (cytosol)
   Genes: k141_19_109 or k141_30_88 or k141_39_95 or k141_84_16 or k141_99_31

3. Fatty acid  CoA ligase  hexanoate (FACOAL60i)
   ATP + CoA + Hexanoate (n-C6:0) → AMP + Hexanoyl-CoA (n-C6:0CoA) + Diphosphate  (cytosol)
   Genes: k141_99_31

4. Fatty acid  CoA ligase  heptanoate transport via vectoral Co A coupling (FACOAL70t2pp)
   ATP [cytosol] + CoA [cytosol] + H+ [periplasm] + Heptanoate [periplasm] → AMP [cytosol] + H+ [cytosol] + Heptanoyl-COA [cytosol] + Diphosphate [cytosol]
   Genes: k141_32_108 or k141_99_31

5. Acyl CoA dehydrogenase  heptanoyl CoA (ACOAD10f)
   FAD + Heptanoyl-COA + 2 H+ ⇌ FADH2 + Hep 2 enoyl CoA  (cytosol)

6. Fatty acid CoA thioesterase  heptanoate (FACOAE70)
   H2O + Heptanoyl-COA → CoA + H+ + Heptanoate  (cytosol)

7. Acyl-CoA synthetase (7:0) (FACOAL_70_c)
   ATP + CoA + Heptanoate → AMP + Heptanoyl-COA + Diphosphate  (cytosol)
   Genes: k141_19_109 or k141_99_31

8. Fatty acid  CoA ligase  Phenyl pentanoate transport via vectoral Co A coupling (FACOALP50t2pp)
   ATP [cytosol] + CoA [cytosol] + H+ [periplasm] + 5 phenylvaleric acid [periplasm] → AMP [cytosol] + H+ [cytosol] + Diphosphate [cytosol] + Phenyl Pentanoyl CoA Phe C50CoA [cytosol]
   Genes: k141_32_108 or k141_99_31

9. Acyl CoA dehydrogenase  Phenylpentanoyl CoA (ACOAD17f)
   FAD + Phenyl Pentanoyl CoA Phe C50CoA + 2 H+ ⇌ FADH2 + Phenyl pent 2 enoyl CoA  (cytosol)

10. Fatty acid  CoA ligase  Phenyl hexanoate transport via vectoral Co A coupling (FACOALP60t2pp)
   ATP [cytosol] + CoA [cytosol] + H+ [periplasm] + 6 Phenylhexanoic acid [periplasm] → AMP [cytosol] + H+ [cytosol] + Phenyl Hexanoyl CoA Phe C160CoA [cytosol] + Diphosphate [cytosol]
   Genes: k141_32_108 or k141_99_31

11. Acyl CoA dehydrogenase  Phenylhexanoyl CoA (ACOAD16f)
   FAD + Phenyl Hexanoyl CoA Phe C160CoA + 2 H+ ⇌ FADH2 + Phenyl hexa 2 enoyl CoA  (cytosol)

12. Fatty acid  CoA ligase  Phenyl heptanoate transport via vectoral Co A coupling (FACOALP70t2pp)
   ATP [cytosol] + CoA [cytosol] + H+ [periplasm] + 7 Phenylheptanoic acid [periplasm] → AMP [cytosol] + H+ [cytosol] + Phenyl Heptanoyl CoA Phe C70CoA [cytosol] + Diphosphate [cytosol]
   Genes: k141_32_108 or k141_99_31

13. Acyl CoA dehydrogenase  Phenylheptanoyl CoA (ACOAD15f)
   FAD + Phenyl Heptanoyl CoA Phe C70CoA + 2 H+ ⇌ FADH2 + Phenyl hepta 2 enoyl CoA  (cytosol)

14. Fatty acid  CoA ligase  Phenyl octanoate transport via vectoral Co A coupling (FACOALP80t2pp)
   ATP [cytosol] + CoA [cytosol] + H+ [periplasm] + 8 Phenyloctanoic acid [periplasm] → AMP [cytosol] + H+ [cytosol] + Phenyl Octanoyl CoA Phe C80CoA [cytosol] + Diphosphate [cytosol]
   Genes: k141_32_108 or k141_99_31

15. Acyl CoA dehydrogenase  Phenyloctanoyl CoA (ACOAD14f)
   FAD + Phenyl Octanoyl CoA Phe C80CoA + 2 H+ ⇌ FADH2 + Phenyl octa 2 enoyl CoA  (cytosol)

16. Palmitoyl Coenzyme A Hydrolase (HMR_0260)
   H2O + Vaccenyl coenzyme A → CoA + H+ + Vaccenic acid  (cytosol)

17. Malonyl-CoA Decarboxylase cytoplasmic (MCD), EC 4.1.1.9
   H+ + Malonyl CoA → Acetyl-CoA + CO2  (cytosol)
   Genes: k141_85_36 and k141_85_37 and k141_89_107

18. Fatty acid synthase  n C80   lumped reaction (FAS80_L), EC 2.3.1.85
   Acetyl-CoA + 8 H+ + 3 Malonyl CoA + 6 NADPH → 3 CO2 + 4 CoA + 2 H2O + 6 NADP+ + Octanoate (n-C8:0)  (cytosol)
   Genes: k141_25_33

19. Fatty acid synthase  n C100 (FAS100), EC 2.3.1.85
   3 H+ + Malonyl CoA + 2 NADPH + Octanoate (n-C8:0) → CO2 + CoA + Decanoate (n-C10:0) + H2O + 2 NADP+  (cytosol)
   Genes: k141_25_33

20. Fatty acid synthase  n C120 (FAS120), EC 2.3.1.85
   Decanoate (n-C10:0) + 3 H+ + Malonyl CoA + 2 NADPH → CO2 + CoA + Dodecanoate (n-C12:0) + H2O + 2 NADP+  (cytosol)
   Genes: k141_25_33

21. Fatty acid synthase  n C140 (FAS140), EC 2.3.1.85
   Dodecanoate (n-C12:0) + 3 H+ + Malonyl CoA + 2 NADPH → CO2 + CoA + H2O + 2 NADP+ + Tetradecanoate (n-C14:0)  (cytosol)
   Genes: k141_16_3 or k141_25_33

22. Fatty acid synthase  n C160 (FAS160), EC 2.3.1.85
   3 H+ + Malonyl CoA + 2 NADPH + Tetradecanoate (n-C14:0) → CO2 + CoA + H2O + Hexadecanoate (n-C16:0) + 2 NADP+  (cytosol)
   Genes: k141_25_33

23. Fatty acid synthase  n C180 (FAS180), EC 2.3.1.85
   3 H+ + Hexadecanoate (n-C16:0) + Malonyl CoA + 2 NADPH → CO2 + CoA + H2O + 2 NADP+ + Octadecanoate (n-C18:0)  (cytosol)
   Genes: k141_25_33

24. Fatty acid oxidation (octadecanoate) (FAO3)
   ATP + 9 CoA + 8 FAD + 8 H2O + 8 NAD+ + Octadecanoate (n-C18:0) → 9 Acetyl-CoA + AMP + 8 FADH2 + 8 H+ + 8 NADH + Diphosphate  (cytosol)

25. Fatty acid synthase  n C181 (FAS181)
   4 H+ + Hexadecanoate (n-C16:0) + Malonyl CoA + 3 NADPH + O2 → CO2 + CoA + 3 H2O + 3 NADP+ + Octadecenoate (n-C18:1)  (cytosol)
   Genes: k141_25_33

26. Fatty acid synthase  n C161 (FAS161)
   4 H+ + Malonyl CoA + 3 NADPH + O2 + Tetradecanoate (n-C14:0) → CO2 + CoA + 3 H2O + Hexadecenoate (n-C16:1) + 3 NADP+  (cytosol)
   Genes: k141_25_33

27. FAO11
   ATP + 8 CoA + 6 FAD + 7 H2O + Hexadecenoate (n-C16:1) + 7 NAD+ → 8 Acetyl-CoA + AMP + 6 FADH2 + 7 H+ + 7 NADH + Diphosphate  (cytosol)

28. Long-Chain-Fatty-Acid Coenzyme A Ligase (HMR_0188)
   ATP + CoA + Dodecanoate (n-C12:0) → AMP + Dodecanoyl-CoA (n-C12:0CoA) + Diphosphate  (cytosol)
   Genes: k141_19_109 or k141_30_88 or k141_84_16 or k141_99_31

29. Fatty acid CoA thioesterase  pentanoate (FACOAE50)
   H2O + Pentanoyl-CoA → CoA + H+ + Pentanoate  (cytosol)

30. Fatty acid  CoA ligase  pentanoate (FACOAL50i)
   ATP + CoA + Pentanoate → AMP + Diphosphate + Pentanoyl-CoA  (cytosol)
   Genes: k141_99_31

31. Fatty acid CoA thioesterase  nonanoate (FACOAE90)
   H2O + Nonanoyl CoA → CoA + H+ + Nonanoate  (cytosol)

32. Fatty acid  CoA ligase  nonanoic acid (FACOAL90i)
   ATP + CoA + Nonanoate → AMP + Nonanoyl CoA + Diphosphate  (cytosol)
   Genes: k141_99_31

Genes: k141_19_109, k141_30_88, k141_39_95, k141_84_16, k141_99_31, k141_32_108, k141_25_33, k141_16_3, k141_85_36, k141_85_37, k141_89_107